One subsystem of KBase model GCF_000006765.1, a genome-scale metabolic model of Pseudomonas aeruginosa PAO1: 6 reactions and 5 genes.
The model file names no subsystems; reactions are grouped by the subsystem or pathway that their identifiers have in BiGG, VMH, KEGG or MetaCyc, so a group may be only a fragment of its pathway.

- ATP + Toxopyrimidine <-> ADP + H+ + 4-Amino-5-phosphomethyl-2-methylpyrimidine in the cytosol. ATP:4-amino-5-hydroxymethyl-2-methylpyrimidine 5-phosphotransferase (EC 2.7.1.49), encoded by thiD [PA3975].
- ATP + H+ + 4-Amino-5-phosphomethyl-2-methylpyrimidine <-> ADP + 4-Amino-2-methyl-5-diphosphomethylpyrimidine in the cytosol. ATP:4-amino-2-methyl-5-phosphomethylpyrimidine phosphotransferase (EC 2.7.4.7), encoded by thiD [PA3975].
- 4-Methyl-5--2-phosphoethyl-thiazole + 4-Amino-2-methyl-5-diphosphomethylpyrimidine <-> PPi + Thiamine phosphate in the cytosol. 2-methyl-4-amino-5-hydroxymethylpyrimidine-diphosphate:4-methyl-5-(2-phosphoethyl)-thiazole 2-methyl-4-aminopyridine-5-methenyltransferase (EC 2.5.1.3), encoded by thiE [PA3976].
- ATP + H+ + Thiamine phosphate <-> ADP + TPP in the cytosol. ATP:thiamin-phosphate phosphotransferase (EC 2.7.4.16), encoded by thiL [PA4051].
- Glycine -> 3 H+ + Iminoglycine in the cytosol. glycine oxidase (EC 1.4.3.19), encoded by PA4548.
- Pyruvate + H+ + Glyceraldehyde3-phosphate -> CO2 + 1-deoxy-D-xylulose5-phosphate in the cytosol. 1-Deoxy-D-xylulose-5-phosphate pyruvate-lyase (carboxylating) (EC 2.2.1.7), encoded by dxs [PA4044].

Genes: thiE, thiD, PA4548, dxs, thiL

Subsystem: Thiamine metabolism